One subsystem of Clostridium_sp_M62 (aitorres2/Analysis-of-Metabolic-Interactions-in-a-Synthetic-Consortium-Including-Butyrogenic-Gut-Microbes), a genome-scale metabolic model of an organism or community that the file does not name: 21 reactions and 6 genes.

reaction | equation | compartment | EC | gene rule | PMID
ATP:acetate phosphotransferase | ATP + Acetate <-> ADP + Acetylphosphate | cytosol | 2.7.2.1 | contig_4_168663_167476 | -
acetyl-CoA:phosphate acetyltransferase | Phosphate + Acetyl-CoA <-> CoA + Acetylphosphate | cytosol | 2.3.1.8 | contig_4_169826_168834 | -
Ethanol:NAD+ oxidoreductase | NAD + Ethanol <-> H+ + NADH + Acetaldehyde | cytosol | 1.1.1.1 | contig_16_146275_145247 | -
acetaldehyde:NAD+ oxidoreductase (CoA-acetylating) | NAD + CoA + Acetaldehyde <-> H+ + NADH + Acetyl-CoA | cytosol | 1.2.1.10 | - | -
Glycerol:NAD+ oxidoreductase | NAD + Glycerol <-> H+ + NADH + D-Glyceraldehyde | cytosol | 1.1.1.1 | contig_16_146275_145247 or contig_16_248654_247806 or contig_16_252858_252055 | -
butanal:NAD+ oxidoreductase (CoA-acylating) | NAD + CoA + Butanal <-> H+ + NADH + Butyryl-CoA | cytosol | 1.2.1.10 | - | -
Retinol:NAD+ oxidoreductase | NAD + Retinol <-> H+ + NADH + Retinal | cytosol | 1.1.1.1 | contig_16_146275_145247 | -
Propane-1,3-diol:NAD+ 1-oxidoreductase | H+ + NADH + Propanal <-> NAD + Optal | cytosol | 1.1.1.1 | contig_16_146275_145247 or contig_36_100739_99648 | -
Phenylethylalcohol:NAD+ oxidoreductase | NAD + 2-phenylethanol <-> H+ + NADH + alpha-Tolualdehyde | cytosol | 1.1.1.1 | contig_16_146275_145247 | -
4-Hydroxyphenylethanol:NAD+ oxidoreductase | NAD + Tyrosol <-> H+ + NADH + 4-Hydroxyphenylacetaldehyde | cytosol | 1.1.1.1 | contig_16_146275_145247 | -
rxn03282 | NAD + 5beta-Cholestane-3alpha,7alpha,26-triol <-> H+ + NADH + 3alpha,7alpha-Dihydroxy-5beta-cholestan-26-al | cytosol | 1.1.1.1 | contig_16_146275_145247 | -
3,4-Dihydroxyphenylethyleneglycol:NAD+ oxidoreductase | NAD + 3,4-Dihydroxyphenylethyleneglycol <-> H+ + NADH + 3,4-Dihydroxymandelaldehyde | cytosol | 1.1.1.1 | contig_16_146275_145247 | -
3-Methylbutanol:NAD(P) oxidoreductase | NAD + Isoamyl alcohol <-> H+ + NADH + 3-Methylbutanal | cytosol | 1.1.1.1 | contig_16_146275_145247 | -
1-hydroxymethylnaphthalene:NAD+ oxidoreductase | NAD + 1-Naphthalenemethanol <-> H+ + NADH + 1-Naphthaldehyde | cytosol | 1.1.1.1 | contig_16_146275_145247 | -
(2-naphthyl)methanol:NAD+ oxidoreductase | NAD + (2-Naphthyl)methanol <-> H+ + NADH + 2-Naphthaldehyde | cytosol | 1.1.1.1 | contig_16_146275_145247 | -
Trichloroethanol:NAD+ oxidoreductase | H+ + NADH + Chloral hydrate -> H2O + NAD + Trichloroethanol | cytosol | 1.1.1.1 | contig_16_146275_145247 | -
alcophosphamide:NAD+ oxidoreductase | H+ + NADH + Aldophosphamide <-> NAD + Alcophosphamide | cytosol | 1.1.1.1 | contig_16_146275_145247 | -
2-phenyl-1,3-propanediol monocarbamate:NAD+ oxidoreductase | NAD + 2-Phenyl-1,3-propanediol monocarbamate <-> H+ + NADH + 3-Carbamoyl-2-phenylpropionaldehyde | cytosol | 1.1.1.1 | contig_16_146275_145247 | -
4-hydroxy-5-phenyltetrahydro-1,3-oxazin-2-one:NAD+ oxidoreductase | NAD + 4-Hydroxy-5-phenyltetrahydro-1,3-oxazin-2-one <-> H+ + NADH + 5-Phenyl-1,3-oxazinane-2,4-dione | cytosol | 1.1.1.1 | contig_16_146275_145247 | -
trans-3-Chloro-2-propene-1-ol:NAD+ oxidoreductase | NAD + trans-3-Chloro-2-propene-1-ol <-> H+ + NADH + 3-Chloroallyl aldehyde | cytosol | 1.1.1.1 | contig_16_146275_145247 | -
cis-3-Chloro-2-propene-1-ol:NAD+ oxidoreductase | NAD + cis-3-Chloro-2-propene-1-ol <-> H+ + NADH + cis-3-Chloroallyl aldehyde | cytosol | 1.1.1.1 | contig_16_146275_145247 | -

Genes: contig_4_169826_168834, contig_4_168663_167476, contig_16_146275_145247, contig_16_248654_247806, contig_16_252858_252055, contig_36_100739_99648

Subsystem: ethanolamine utilization